One subsystem of Skeletal Muscle ['T3(81400)'] (ACabbia/tissueModels-distance), a genome-scale metabolic model of an organism or community that the file does not name: 4 reactions and 4 genes.
The model file names no subsystems; reactions are grouped by the subsystem or pathway that their identifiers have in BiGG, VMH, KEGG or MetaCyc, so a group may be only a fragment of its pathway.

1. cytidylate kinase (CMP),nuclear, EC 2.7.4.14, 2.7.4.25
   ATP(4-) + CMP(2-) ⇌ ADP(3-) + CDP(3-)  (nucleus)
   Genes: HGNC:18170

2. dCMP deaminase, EC 3.5.4.12
   dCMP(2-) + water + proton → dUMP(2-) + ammonium  (cytoplasm)
   Genes: HGNC:2710

3. dUTP diphosphatase, EC 3.6.1.-, 3.6.1.23, 3.6.1.9
   dUTP + water → dUMP(2-) + proton + diphosphate(3-)  (mitochondrion)
   Genes: HGNC:3078 or HGNC:6176

4. dUTP diphosphatase, nuclear, EC 3.6.1.-, 3.6.1.23, 3.6.1.9
   dUTP + water → dUMP(2-) + proton + diphosphate(3-)  (nucleus)
   Genes: HGNC:3078

Genes: HGNC:18170, HGNC:2710, HGNC:3078, HGNC:6176

Subsystem: Pyrimidine metabolism